AGORA2 Eubacterium siraeum DSM 15702: Vitamin B6 metabolism
Organism: Eubacterium siraeum DSM 15702
8 reactions and 8 genes.

reaction | equation | compartment | EC | gene rule | PMID
Erythrose 4-phosphate dehydrogenase | D-Erythrose 4-phosphate + Water + Nicotinamide adenine dinucleotide ⇌ 4-Phospho-D-erythronate + 2 proton + Nicotinamide adenine dinucleotide - reduced | cytosol | 1.2.1.72 | 428128.7.953.peg | -
Erythronate 4-phosphate (4per) dehydrogenase | 4-Phospho-D-erythronate + Nicotinamide adenine dinucleotide ⇌ proton + Nicotinamide adenine dinucleotide - reduced + 2-Oxo-3-hydroxy-4-phosphobutanoate | cytosol | 1.1.1.290 | 428128.7.1269_4.peg | -
O-Phospho-4-hydroxy-L-threonine:2-oxoglutarate aminotransferase | L-glutamate + 2-Oxo-3-hydroxy-4-phosphobutanoate ⇌ 2-Oxoglutarate + O-Phospho-4-hydroxy-L-threonine | cytosol | 2.6.1.52 | 428128.7.1268.peg | -
4-Hydroxy-L-threonine synthase | Water + O-Phospho-4-hydroxy-L-threonine → 4-Hydroxy-L-threonine + hydrogenphosphate | cytosol | 4.2.3.1 | 428128.7.peg.1737 | -
Pyridoxine biosynthesis glutamine amidotransferase | Glyceraldehyde 3-phosphate + L-glutamine + D-ribulose 5-phosphate(2-) → L-glutamate + 3 Water + proton + hydrogenphosphate + Pyridoxal 5-phosphate | cytosol | 2.4.2.- | 428128.7.peg.1620 and 428128.7.peg.1621 | -
Pyridoxamine Kinase | ATP + Pyridoxamine → ADP + proton + Pyridoxamine 5-phosphate | cytosol | 2.7.1.35 | 428128.7.peg.2240 | -
Pyridoxal Kinase | ATP + Pyridoxal → ADP + proton + Pyridoxal 5-phosphate | cytosol | 2.7.1.35 | 428128.7.2240_11.peg | -
Pyridoxine Kinase | ATP + Pyridoxine → ADP + proton + Pyridoxine 5-phosphate | cytosol | 2.7.1.35 | 428128.7.peg.2240 | -